EMBL GEMs Paraprevotella xylaniphila YIT 11841: Cell Envelope Biosynthesis
Organism: Paraprevotella xylaniphila YIT 11841
113 reactions and 32 genes.
The model file names no subsystems; reactions are grouped by the subsystem or pathway that their identifiers have in BiGG, VMH, KEGG or MetaCyc, so a group may be only a fragment of its pathway.

reaction | equation | compartment | EC | gene rule | PMID
3-oxoacyl-[acyl-carrier-protein] reductase (n-C4:0) | Acetoacetyl-ACP + H+ + NADPH <=> (3R)-3-Hydroxyacyl-[acyl-carrier protein] + NADP+ | cytosol | 1.1.1.100 | flxB or WP_008626716.1 or E0E47_RS16235 or WP_008629660.1 | -
3-hydroxyacyl-[acyl-carrier-protein] dehydratase (n-C4:0) | (3R)-3-Hydroxyacyl-[acyl-carrier protein] => But-2-enoyl-[acyl-carrier protein] + H2O | cytosol | 4.2.1.58 | - | -
Enoyl-[acyl-carrier-protein] reductase (NADH) (n-C4:0) | But-2-enoyl-[acyl-carrier protein] + H+ + NADH => Butyryl-ACP (n-C4:0ACP) + NAD+ | cytosol | 2.3.1.- | E0E47_RS02210 or WP_008629482.1 | -
3-oxoacyl-[acyl-carrier-protein] synthase (n-C6:0) | Butyryl-ACP (n-C4:0ACP) + H+ + Malonyl-[acyl-carrier protein] => 3-Oxohexanoyl-[acyl-carrier protein] + Acyl carrier protein + CO2 | cytosol | 2.3.1.86 | E0E47_RS02280 or WP_008626656.1 or WP_008628861.1 | -
3-oxoacyl-[acyl-carrier-protein] reductase (n-C6:0) | 3-Oxohexanoyl-[acyl-carrier protein] + H+ + NADPH <=> (R)-3-Hydroxyhexanoyl-[acyl-carrier protein] + NADP+ | cytosol | 2.3.1.86 | flxB or WP_008626716.1 or E0E47_RS16235 or WP_008629660.1 | -
3-hydroxyacyl-[acyl-carrier-protein] dehydratase (n-C6:0) | (R)-3-Hydroxyhexanoyl-[acyl-carrier protein] => H2O + Trans-Hex-2-enoyl-[acyl-carrier protein] | cytosol | 4.2.1.59 | - | -
Enoyl-[acyl-carrier-protein] reductase (NADH) (n-C6:0) | H+ + NADH + Trans-Hex-2-enoyl-[acyl-carrier protein] => Hexanoyl-ACP (n-C6:0ACP) + NAD+ | cytosol | 2.3.1.- | E0E47_RS02210 or WP_008629482.1 | -
3-oxoacyl-[acyl-carrier-protein] synthase (n-C8:0) | H+ + Hexanoyl-ACP (n-C6:0ACP) + Malonyl-[acyl-carrier protein] => 3-Oxooctanoyl-[acyl-carrier protein] + Acyl carrier protein + CO2 | cytosol | 2.3.1.86 | E0E47_RS02280 or WP_008626656.1 or WP_008628861.1 | -
3-oxoacyl-[acyl-carrier-protein] reductase (n-C8:0) | 3-Oxooctanoyl-[acyl-carrier protein] + H+ + NADPH <=> (R)-3-Hydroxyoctanoyl-[acyl-carrier protein] + NADP+ | cytosol | 2.3.1.86 | flxB or WP_008626716.1 or E0E47_RS16235 or WP_008629660.1 | -
3-hydroxyacyl-[acyl-carrier-protein] dehydratase (n-C8:0) | (R)-3-Hydroxyoctanoyl-[acyl-carrier protein] => H2O + Trans-Oct-2-enoyl-[acyl-carrier protein] | cytosol | 4.2.1.59 | - | -
Enoyl-[acyl-carrier-protein] reductase (NADH) (n-C8:0) | H+ + NADH + Trans-Oct-2-enoyl-[acyl-carrier protein] => NAD+ + Octanoyl-ACP (n-C8:0ACP) | cytosol | 2.3.1.- | E0E47_RS02210 or WP_008629482.1 | -
3-oxoacyl-[acyl-carrier-protein] synthase (n-C10:0) | H+ + Malonyl-[acyl-carrier protein] + Octanoyl-ACP (n-C8:0ACP) => 3-Oxodecanoyl-[acyl-carrier protein] + Acyl carrier protein + CO2 | cytosol | 2.3.1.86 | E0E47_RS02280 or WP_008626656.1 or WP_008628861.1 | -
3-oxoacyl-[acyl-carrier-protein] reductase (n-C10:0) | 3-Oxodecanoyl-[acyl-carrier protein] + H+ + NADPH <=> (R)-3-Hydroxydecanoyl-[acyl-carrier protein] + NADP+ | cytosol | 2.3.1.86 | flxB or WP_008626716.1 or E0E47_RS16235 or WP_008629660.1 | -
3-hydroxyacyl-[acyl-carrier-protein] dehydratase (n-C10:0) | (R)-3-Hydroxydecanoyl-[acyl-carrier protein] => H2O + Trans-Dec-2-enoyl-[acyl-carrier protein] | cytosol | 4.2.1.59 | - | -
Enoyl-[acyl-carrier-protein] reductase (NADH) (n-C10:0) | H+ + NADH + Trans-Dec-2-enoyl-[acyl-carrier protein] => Decanoyl-ACP (n-C10:0ACP) + NAD+ | cytosol | 2.3.1.- | E0E47_RS02210 or WP_008629482.1 | -
3-oxoacyl-[acyl-carrier-protein] synthase (n-C12:0) | Decanoyl-ACP (n-C10:0ACP) + H+ + Malonyl-[acyl-carrier protein] => 3-Oxododecanoyl-[acyl-carrier protein] + Acyl carrier protein + CO2 | cytosol | 2.3.1.86 | E0E47_RS02280 or WP_008626656.1 or WP_008628861.1 | -
3-oxoacyl-[acyl-carrier-protein] reductase (n-C12:0) | 3-Oxododecanoyl-[acyl-carrier protein] + H+ + NADPH <=> (R)-3-Hydroxydodecanoyl-[acyl-carrier protein] + NADP+ | cytosol | 2.3.1.86 | flxB or WP_008626716.1 or E0E47_RS16235 or WP_008629660.1 | -
3-hydroxyacyl-[acyl-carrier-protein] dehydratase (n-C12:0) | (R)-3-Hydroxydodecanoyl-[acyl-carrier protein] => H2O + Trans-Dodec-2-enoyl-[acyl-carrier protein] | cytosol | 4.2.1.59 | - | -
Enoyl-[acyl-carrier-protein] reductase (NADH) (n-C12:0) | H+ + NADH + Trans-Dodec-2-enoyl-[acyl-carrier protein] => Dodecanoyl-ACP (n-C12:0ACP) + NAD+ | cytosol | 2.3.1.- | E0E47_RS02210 or WP_008629482.1 | -
3-oxoacyl-[acyl-carrier-protein] synthase (n-C14:0) | Dodecanoyl-ACP (n-C12:0ACP) + H+ + Malonyl-[acyl-carrier protein] => 3-Oxotetradecanoyl-[acyl-carrier protein] + Acyl carrier protein + CO2 | cytosol | 2.3.1.86 | E0E47_RS02280 or WP_008626656.1 or WP_008628861.1 | -
3-oxoacyl-[acyl-carrier-protein] reductase (n-C14:0) | 3-Oxotetradecanoyl-[acyl-carrier protein] + H+ + NADPH <=> (R)-3-Hydroxytetradecanoyl-[acyl-carrier protein] + NADP+ | cytosol | 2.3.1.86 | flxB or WP_008626716.1 or E0E47_RS16235 or WP_008629660.1 | -
3-hydroxyacyl-[acyl-carrier-protein] dehydratase (n-C14:0) | (R)-3-Hydroxytetradecanoyl-[acyl-carrier protein] => H2O + Trans-Tetradec-2-enoyl-[acyl-carrier protein] | cytosol | 4.2.1.59 | - | -
Enoyl-[acyl-carrier-protein] reductase (NADH) (n-C14:0) | H+ + NADH + Trans-Tetradec-2-enoyl-[acyl-carrier protein] => Myristoyl-ACP (n-C14:0ACP) + NAD+ | cytosol | 2.3.1.- | E0E47_RS02210 or WP_008629482.1 | -
3-oxoacyl-[acyl-carrier-protein] synthase (n-C16:0) | H+ + Malonyl-[acyl-carrier protein] + Myristoyl-ACP (n-C14:0ACP) => 3-Oxohexadecanoyl-[acyl-carrier protein] + Acyl carrier protein + CO2 | cytosol | 2.3.1.86 | E0E47_RS02280 or WP_008626656.1 or WP_008628861.1 | -
3-oxoacyl-[acyl-carrier-protein] reductase (n-C16:0) | 3-Oxohexadecanoyl-[acyl-carrier protein] + H+ + NADPH <=> R-3-hydroxypalmitoyl-[acyl-carrier protein] + NADP+ | cytosol | 2.3.1.86 | flxB or WP_008626716.1 or E0E47_RS16235 or WP_008629660.1 | -
3-hydroxyacyl-[acyl-carrier-protein] dehydratase (n-C16:0) | R-3-hydroxypalmitoyl-[acyl-carrier protein] => H2O + Trans-Hexadec-2-enoyl-[acyl-carrier protein] | cytosol | 4.2.1.59 | - | -
Enoyl-[acyl-carrier-protein] reductase (NADH) (n-C16:0) | H+ + NADH + Trans-Hexadec-2-enoyl-[acyl-carrier protein] => NAD+ + Palmitoyl-ACP (n-C16:0ACP) | cytosol | 1.3.1.9 | E0E47_RS02210 or WP_008629482.1 | -
3-oxoacyl-[acyl-carrier-protein] synthase (n-C18:0) | H+ + Malonyl-[acyl-carrier protein] + Palmitoyl-ACP (n-C16:0ACP) => 3-Oxooctadecanoyl-[acyl-carrier protein] + Acyl carrier protein + CO2 | cytosol | 2.3.1.41 | E0E47_RS02280 or WP_008626656.1 or WP_008628861.1 | -
3-oxoacyl-[acyl-carrier-protein] reductase (n-C18:0) | 3-Oxooctadecanoyl-[acyl-carrier protein] + H+ + NADPH <=> (R)-3-Hydroxyoctadecanoyl-[acyl-carrier protein] + NADP+ | cytosol | 1.1.1.100 | flxB or WP_008626716.1 or E0E47_RS16235 or WP_008629660.1 | -
3-hydroxyacyl-[acyl-carrier-protein] dehydratase (n-C18:0) | (R)-3-Hydroxyoctadecanoyl-[acyl-carrier protein] => H2O + Trans-octadec-2-enoyl-[acyl-carrier protein] | cytosol | 4.2.1.61 | - | -
Enoyl-[acyl-carrier-protein] reductase (NADH) (n-C18:0) | H+ + NADH + Trans-octadec-2-enoyl-[acyl-carrier protein] => NAD+ + Octadecanoyl-ACP (n-C18:0ACP) | cytosol | 1.3.1.9 | E0E47_RS02210 or WP_008629482.1 | -
Acyl-[acyl-carrier-protein] synthetase (n-C14:0) | Acyl carrier protein + ATP + Tetradecanoate (n-C14:0) => AMP + Myristoyl-ACP (n-C14:0ACP) + Diphosphate | cytosol | 6.2.1.20 | WP_008625123.1 | -
Acyl-[acyl-carrier-protein] synthetase  (n-C14:1) | Acyl carrier protein + ATP + Tetradecenoate (n-C14:1) => AMP + Diphosphate + Cis-tetradec-7-enoyl-[acyl-carrier protein] (n-C14:1) | cytosol | 6.2.1.20 | WP_008625123.1 | -
3-oxoacyl-[acyl-carrier-protein] synthase (n-C16:1) | H+ + Malonyl-[acyl-carrier protein] + Cis-tetradec-7-enoyl-[acyl-carrier protein] (n-C14:1) => 3-oxo-cis-palm-9-eoyl-[acyl-carrier protein] + Acyl carrier protein + CO2 | cytosol | 2.3.1.41 | E0E47_RS02280 or WP_008626656.1 or WP_008628861.1 | -
3-oxoacyl-[acyl-carrier-protein] reductase (n-C16:1) | 3-oxo-cis-palm-9-eoyl-[acyl-carrier protein] + H+ + NADPH => (R)-3-hydroxy-cis-palm-9-eoyl-[acyl-carrier protein] + NADP+ | cytosol | 1.1.1.100 | flxB or WP_008626716.1 or E0E47_RS16235 or WP_008629660.1 | -
3-hydroxyacyl-[acyl-carrier-protein] dehydratase (n-C16:1) | (R)-3-hydroxy-cis-palm-9-eoyl-[acyl-carrier protein] => H2O + Trans-3-cis-9-palmitoleoyl-[acyl-carrier protein] | cytosol | 4.2.1.61 | - | -
Enoyl-[acyl-carrier-protein] reductase (NADH) (n-C16:1) | H+ + NADH + Trans-3-cis-9-palmitoleoyl-[acyl-carrier protein] => Cis-hexadec-9-enoyl-[acyl-carrier protein] (n-C16:1) + NAD+ | cytosol | 1.3.1.9 | E0E47_RS02210 or WP_008629482.1 | -
3-oxoacyl-[acyl-carrier-protein] synthase (n-C18:1) | H+ + Cis-hexadec-9-enoyl-[acyl-carrier protein] (n-C16:1) + Malonyl-[acyl-carrier protein] => 3-oxo-cis-vacc-11-enoyl-[acyl-carrier protein] + Acyl carrier protein + CO2 | cytosol | 2.3.1.179 | E0E47_RS02280 or WP_008626656.1 or WP_008628861.1 | -
3-oxoacyl-[acyl-carrier-protein] reductase (n-C18:1) | 3-oxo-cis-vacc-11-enoyl-[acyl-carrier protein] + H+ + NADPH => (R)-3-hydroxy-cis-vacc-11-enoyl-[acyl-carrier protein] + NADP+ | cytosol | 1.1.1.100 | flxB or WP_008626716.1 or E0E47_RS16235 or WP_008629660.1 | -
3-hydroxyacyl-[acyl-carrier-protein] dehydratase (n-C18:1) | (R)-3-hydroxy-cis-vacc-11-enoyl-[acyl-carrier protein] => H2O + Trans-3-cis-11-vacceoyl-[acyl-carrier protein] | cytosol | 4.2.1.61 | - | -
Enoyl-[acyl-carrier-protein] reductase (NADH) (n-C18:1) | H+ + NADH + Trans-3-cis-11-vacceoyl-[acyl-carrier protein] => NAD+ + Cis-octadec-11-enoyl-[acyl-carrier protein] (n-C18:1) | cytosol | 1.3.1.9 | E0E47_RS02210 or WP_008629482.1 | -
Enoyl-[acyl-carrier-protein] reductase (NADPH) (n-C18:1) | H+ + NADPH + Trans-3-cis-11-vacceoyl-[acyl-carrier protein] => NADP+ + Cis-octadec-11-enoyl-[acyl-carrier protein] (n-C18:1) | cytosol | 1.3.1.10 | E0E47_RS02210 | -
Acyl-[acyl-carrier-protein] synthetase  (n-C16:0) | Acyl carrier protein + ATP + Hexadecanoate (n-C16:0) => AMP + Palmitoyl-ACP (n-C16:0ACP) + Diphosphate | cytosol | 6.2.1.20 | WP_008625123.1 | -
Acyl-[acyl-carrier-protein] synthetase  (n-C16:1) | Acyl carrier protein + ATP + Hexadecenoate (n-C16:1) => AMP + Cis-hexadec-9-enoyl-[acyl-carrier protein] (n-C16:1) + Diphosphate | cytosol | - | WP_008625123.1 | -
Acyl-[acyl-carrier-protein] synthetase  (n-C18:1) | Acyl carrier protein + ATP + Octadecenoate (n-C18:1) => AMP + Cis-octadec-11-enoyl-[acyl-carrier protein] (n-C18:1) + Diphosphate | cytosol | - | WP_008625123.1 | -
Acyl-[acyl-carrier-protein] synthetase  (n-C18:0) | Acyl carrier protein + ATP + Octadecanoate (n-C18:0) => AMP + Octadecanoyl-ACP (n-C18:0ACP) + Diphosphate | cytosol | 6.2.1.20 | WP_008625123.1 | -
Acyl-[acyl-carrier-protein] synthetase  (n-C12:0) | Acyl carrier protein + ATP + Dodecanoate (n-C12:0) => AMP + Dodecanoyl-ACP (n-C12:0ACP) + Diphosphate | cytosol | 6.2.1. | WP_008625123.1 | -
Acyl-[acyl-carrier-protein] synthetase  (n-C10:0) | Acyl carrier protein + ATP + Decanoate (n-C10:0) => AMP + Decanoyl-ACP (n-C10:0ACP) + Diphosphate | cytosol | 6.2.1.20 | WP_008625123.1 | -
Acyl-[acyl-carrier-protein] synthetase  (n-C8:0) | Acyl carrier protein + ATP + Octanoate (n-C8:0) => AMP + Octanoyl-ACP (n-C8:0ACP) + Diphosphate | cytosol | 6.2.1. | WP_008625123.1 | -
Fatty-acyl-ACP hydrolase | H2O + Octanoyl-ACP (n-C8:0ACP) => Acyl carrier protein + H+ + Octanoate (n-C8:0) | cytosol | 3.1.2.21 | - | -
Enoyl-[acyl-carrier-protein] reductase (NADPH) (n-C16:1) | H+ + NADPH + Trans-3-cis-9-palmitoleoyl-[acyl-carrier protein] => Cis-hexadec-9-enoyl-[acyl-carrier protein] (n-C16:1) + NADP+ | cytosol | 1.3.1.10 | E0E47_RS02210 | -
Fatty-acyl-ACP hydrolase | H2O + Cis-tetradec-7-enoyl-[acyl-carrier protein] (n-C14:1) => Acyl carrier protein + H+ + Tetradecenoate (n-C14:1) | cytosol | 3.1.2.14 | - | -
Enoyl-[acyl-carrier-protein] reductase (NADPH) (n-C16:0) | H+ + NADPH + Trans-Hexadec-2-enoyl-[acyl-carrier protein] => NADP+ + Palmitoyl-ACP (n-C16:0ACP) | cytosol | 1.3.1.10 | E0E47_RS02210 | -
Enoyl-[acyl-carrier-protein] reductase (NADPH) (n-C14:0) | H+ + NADPH + Trans-Tetradec-2-enoyl-[acyl-carrier protein] => Myristoyl-ACP (n-C14:0ACP) + NADP+ | cytosol | 2.3.1.86 | E0E47_RS02210 | -
Enoyl-[acyl-carrier-protein] reductase (NADPH) (n-C12:0) | H+ + NADPH + Trans-Dodec-2-enoyl-[acyl-carrier protein] => Dodecanoyl-ACP (n-C12:0ACP) + NADP+ | cytosol | 2.3.1.86 | E0E47_RS02210 | -
Enoyl-[acyl-carrier-protein] reductase (NADPH) (n-C10:0) | H+ + NADPH + Trans-Dec-2-enoyl-[acyl-carrier protein] => Decanoyl-ACP (n-C10:0ACP) + NADP+ | cytosol | 2.3.1.86 | E0E47_RS02210 | -
Trans-2-decenoyl-ACP isomerase | Trans-Dec-2-enoyl-[acyl-carrier protein] <=> Cis-dec-3-enoyl-[acyl-carrier protein] (n-C10:1) | cytosol | - | - | -
3-oxoacyl-[acyl-carrier-protein] synthase (n-C12:1) | Cis-dec-3-enoyl-[acyl-carrier protein] (n-C10:1) + H+ + Malonyl-[acyl-carrier protein] => 3-oxo-cis-dodec-5-enoyl-[acyl-carrier protein] + Acyl carrier protein + CO2 | cytosol | 2.3.1.41 | E0E47_RS02280 or WP_008626656.1 or WP_008628861.1 | -
3-oxoacyl-[acyl-carrier-protein] reductase (n-C12:1) | 3-oxo-cis-dodec-5-enoyl-[acyl-carrier protein] + H+ + NADPH => (R)-3-hydroxy-cis-dodec-5-enoyl-[acyl-carrier protein] + NADP+ | cytosol | 1.1.1.100 | flxB or WP_008626716.1 or E0E47_RS16235 or WP_008629660.1 | -
3-hydroxyacyl-[acyl-carrier-protein] dehydratase (n-C12:1) | (R)-3-hydroxy-cis-dodec-5-enoyl-[acyl-carrier protein] => H2O + Trans-3-cis-5-dodecenoyl-[acyl-carrier protein] | cytosol | 4.2.1.61 | - | -
Enoyl-[acyl-carrier-protein] reductase (NADH) (n-C12:1) | H+ + NADH + Trans-3-cis-5-dodecenoyl-[acyl-carrier protein] => Cis-dodec-5-enoyl-[acyl-carrier protein] (n-C12:1) + NAD+ | cytosol | 1.3.1.9 | E0E47_RS02210 or WP_008629482.1 | -
3-oxoacyl-[acyl-carrier-protein] synthase (n-C14:1) | Cis-dodec-5-enoyl-[acyl-carrier protein] (n-C12:1) + H+ + Malonyl-[acyl-carrier protein] => 3-oxo-cis-myristol-7-eoyl-[acyl-carrier protein] + Acyl carrier protein + CO2 | cytosol | 2.3.1.41 | E0E47_RS02280 or WP_008626656.1 or WP_008628861.1 | -
3-oxoacyl-[acyl-carrier-protein] reductase (n-C14:1) | 3-oxo-cis-myristol-7-eoyl-[acyl-carrier protein] + H+ + NADPH => (R)-3-hydroxy-cis-myristol-7-eoyl-[acyl-carrier protein] + NADP+ | cytosol | 1.1.1.100 | flxB or WP_008626716.1 or E0E47_RS16235 or WP_008629660.1 | -
3-hydroxyacyl-[acyl-carrier-protein] dehydratase (n-C14:1) | (R)-3-hydroxy-cis-myristol-7-eoyl-[acyl-carrier protein] => H2O + Trans-3-cis-7-myristoleoyl-[acyl-carrier protein] | cytosol | 4.2.1.61 | - | -
Enoyl-[acyl-carrier-protein] reductase (NADH) (n-C14:1) | H+ + NADH + Trans-3-cis-7-myristoleoyl-[acyl-carrier protein] => NAD+ + Cis-tetradec-7-enoyl-[acyl-carrier protein] (n-C14:1) | cytosol | 1.3.1.9 | E0E47_RS02210 or WP_008629482.1 | -
Enoyl-[acyl-carrier-protein] reductase (NADPH) (n-C14:1) | H+ + NADPH + Trans-3-cis-7-myristoleoyl-[acyl-carrier protein] => NADP+ + Cis-tetradec-7-enoyl-[acyl-carrier protein] (n-C14:1) | cytosol | 1.3.1.10 | E0E47_RS02210 | -
Enoyl-[acyl-carrier-protein] reductase (NADPH) (n-C12:1) | H+ + NADPH + Trans-3-cis-5-dodecenoyl-[acyl-carrier protein] => Cis-dodec-5-enoyl-[acyl-carrier protein] (n-C12:1) + NADP+ | cytosol | 1.3.1.10 | E0E47_RS02210 | -
Enoyl-[acyl-carrier-protein] reductase (NADPH) (n-C8:0) | H+ + NADPH + Trans-Oct-2-enoyl-[acyl-carrier protein] => NADP+ + Octanoyl-ACP (n-C8:0ACP) | cytosol | 2.3.1.86 | E0E47_RS02210 | -
Enoyl-[acyl-carrier-protein] reductase (NADPH) (n-C6:0) | H+ + NADPH + Trans-Hex-2-enoyl-[acyl-carrier protein] => Hexanoyl-ACP (n-C6:0ACP) + NADP+ | cytosol | 2.3.1.86 | E0E47_RS02210 | -
Enoyl-[acyl-carrier-protein] reductase (NADPH) (n-C4:0) | But-2-enoyl-[acyl-carrier protein] + H+ + NADPH => Butyryl-ACP (n-C4:0ACP) + NADP+ | cytosol | 2.3.1.86 | E0E47_RS02210 | -
D-alanine-D-alanine ligase (reversible) | 2 D-Alanine + ATP <=> ADP + D-Alanyl-D-alanine + H+ + Phosphate | cytosol | 6.3.2.4 | WP_008625500.1 | -
UDP-N-acetylmuramoyl-L-alanyl-D-glutamyl-meso-2,6-diaminopimeloyl-D-alanyl-D-alanine synthetase | D-Alanyl-D-alanine + ATP + UDP-N-acetylmuramoyl-L-alanyl-D-gamma-glutamyl-meso-2,6-diaminopimelate => ADP + H+ + Phosphate + UDP-N-acetylmuramoyl-L-alanyl-D-glutamyl-meso-2,6-diaminopimeloyl-D-alanyl-D-alanine | cytosol | 6.3.2.10 | WP_008625533.1 | -
Phospho-N-acetylmuramoyl-pentapeptide-transferase (meso-2,6-diaminopimelate) | Undecaprenyl phosphate + UDP-N-acetylmuramoyl-L-alanyl-D-glutamyl-meso-2,6-diaminopimeloyl-D-alanyl-D-alanine => Undecaprenyl-diphospho-N-acetylmuramoyl-L-alanyl-D-glutamyl-meso-2,6-diaminopimeloyl-D-alanyl-D-alanine + UMP | cytosol | 2.7.8.13 | WP_008628990.1 | -
UDP-N-acetylglucosamine-N-acetylmuramyl-(pentapeptide)pyrophosphoryl-undecaprenol N-acetylglucosamine transferase | UDP-N-acetyl-D-glucosamine + Undecaprenyl-diphospho-N-acetylmuramoyl-L-alanyl-D-glutamyl-meso-2,6-diaminopimeloyl-D-alanyl-D-alanine => H+ + Undecaprenyl-diphospho-N-acetylmuramoyl-(N-acetylglucosamine)-L-ala-D-glu-meso-2,6-diaminopimeloyl-D-ala-D-ala + UDP | cytosol | 2.4.1.227 | murG | -
Fatty-acid-CoA ligase (decanoate transport via vectoral Co-A coupling) | ATP [cytosol] + CoA [cytosol] + Decanoate (n-C10:0) [periplasm] + H+ [periplasm] => AMP [cytosol] + Decanoyl-CoA (n-C10:0CoA) [cytosol] + H+ [cytosol] + Diphosphate [cytosol] | several | - | WP_008624525.1 | -
Fatty-acid-CoA thioesterase (decanoate) | Decanoyl-CoA (n-C10:0CoA) + H2O => CoA + Decanoate (n-C10:0) + H+ | cytosol | 3.1.2.2 | - | -
Fatty-acid-CoA ligase (dodecanoate transport via vectoral Co-A coupling) | ATP [cytosol] + CoA [cytosol] + Dodecanoate (n-C12:0) [periplasm] + H+ [periplasm] => AMP [cytosol] + Dodecanoyl-CoA (n-C12:0CoA) [cytosol] + H+ [cytosol] + Diphosphate [cytosol] | several | - | WP_008624525.1 | -
Fatty-acid-CoA thioesterase (dodecanoate) | Dodecanoyl-CoA (n-C12:0CoA) + H2O => CoA + Dodecanoate (n-C12:0) + H+ | cytosol | 3.1.2.2 | - | -
Fatty-acid-CoA ligase (tetradecanoate transport via vectoral Co-A coupling) | ATP [cytosol] + CoA [cytosol] + H+ [periplasm] + Tetradecanoate (n-C14:0) [periplasm] => AMP [cytosol] + H+ [cytosol] + Diphosphate [cytosol] + Tetradecanoyl-CoA (n-C14:0CoA) [cytosol] | several | - | WP_008624525.1 | -
Fatty-acid-CoA thioesterase (tetradecanoate) | H2O + Tetradecanoyl-CoA (n-C14:0CoA) => CoA + H+ + Tetradecanoate (n-C14:0) | cytosol | 3.1.2.2 | - | -
Fatty-acid-CoA ligase (tetradecenoate transport via vectoral Co-A coupling) | ATP [cytosol] + CoA [cytosol] + H+ [periplasm] + Tetradecenoate (n-C14:1) [periplasm] => AMP [cytosol] + H+ [cytosol] + Diphosphate [cytosol] + Tetradecenoyl-CoA (n-C14:1CoA) [cytosol] | several | - | WP_008624525.1 | -
Fatty-acid-CoA thioesterase (tetradecenoate) | H2O + Tetradecenoyl-CoA (n-C14:1CoA) => CoA + H+ + Tetradecenoate (n-C14:1) | cytosol | - | - | -
Fatty-acid-CoA ligase (hexadecanoate transport via vectoral Co-A coupling) | ATP [cytosol] + CoA [cytosol] + H+ [periplasm] + Hexadecanoate (n-C16:0) [periplasm] => AMP [cytosol] + H+ [cytosol] + Palmitoyl-CoA (n-C16:0CoA) [cytosol] + Diphosphate [cytosol] | several | - | WP_008624525.1 | -
Fatty-acid-CoA ligase (hexadecenoate transport via vectoral Co-A coupling) | ATP [cytosol] + CoA [cytosol] + H+ [periplasm] + Hexadecenoate (n-C16:1) [periplasm] => AMP [cytosol] + H+ [cytosol] + Hexadecenoyl-CoA (n-C16:1CoA) [cytosol] + Diphosphate [cytosol] | several | - | WP_008624525.1 | -
Fatty-acid-CoA thioesterase (hexadecenoate) | H2O + Hexadecenoyl-CoA (n-C16:1CoA) => CoA + H+ + Hexadecenoate (n-C16:1) | cytosol | - | - | -
Fatty-acid-CoA ligase (octadecanoate transport via vectoral Co-A coupling) | ATP [cytosol] + CoA [cytosol] + H+ [periplasm] + Octadecanoate (n-C18:0) [periplasm] => AMP [cytosol] + H+ [cytosol] + Diphosphate [cytosol] + Stearoyl-CoA (n-C18:0CoA) [cytosol] | several | - | WP_008624525.1 | -
Fatty-acid-CoA thioesterase (octadecanoate) | H2O + Stearoyl-CoA (n-C18:0CoA) => CoA + H+ + Octadecanoate (n-C18:0) | cytosol | 3.1.2.2 | - | -
Fatty-acid-CoA ligase (octadecenoate transport via vectoral Co-A coupling) | ATP [cytosol] + CoA [cytosol] + H+ [periplasm] + Octadecenoate (n-C18:1) [periplasm] => AMP [cytosol] + H+ [cytosol] + Octadecenoyl-CoA (n-C18:1CoA) [cytosol] + Diphosphate [cytosol] | several | - | WP_008624525.1 | -
Fatty-acid-CoA thioesterase (octadecenoate) | H2O + Octadecenoyl-CoA (n-C18:1CoA) => CoA + H+ + Octadecenoate (n-C18:1) | cytosol | - | - | -
Fatty-acid-CoA ligase (hexanoate transport via vectoral Co-A coupling) | ATP [cytosol] + CoA [cytosol] + H+ [periplasm] + Hexanoate (n-C6:0) [periplasm] => AMP [cytosol] + H+ [cytosol] + Hexanoyl-CoA (n-C6:0CoA) [cytosol] + Diphosphate [cytosol] | several | - | WP_008624525.1 | -
Fatty-acid-CoA thioesterase (hexanoate) | H2O + Hexanoyl-CoA (n-C6:0CoA) => CoA + H+ + Hexanoate (n-C6:0) | cytosol | - | - | -
Glucosamine-1-phosphate N-acetyltransferase | Acetyl-CoA + D-Glucosamine 1-phosphate => N-Acetyl-D-glucosamine 1-phosphate + CoA + H+ | cytosol | 2.3.1.157 | - | -
UDP-N-acetylglucosamine diphosphorylase | N-Acetyl-D-glucosamine 1-phosphate + H+ + UTP => Diphosphate + UDP-N-acetyl-D-glucosamine | cytosol | 2.7.7.23 | - | -
UDP-N-acetylglucosamine 1-carboxyvinyltransferase | Phosphoenolpyruvate + UDP-N-acetyl-D-glucosamine => Phosphate + UDP-N-acetyl-3-O-(1-carboxyvinyl)-D-glucosamine | cytosol | 2.5.1.7 | WP_008625728.1 | -
UDP-N-acetylenolpyruvoylglucosamine reductase | H+ + NADPH + UDP-N-acetyl-3-O-(1-carboxyvinyl)-D-glucosamine => NADP+ + UDP-N-acetylmuramate | cytosol | 1.3.1.98 | WP_008627431.1 | -
UDP-N-acetylmuramoyl-L-alanine synthetase | L-Alanine + ATP + UDP-N-acetylmuramate => ADP + H+ + Phosphate + UDP-N-acetylmuramoyl-L-alanine | cytosol | 6.3.2.8 | WP_008629001.1 | -
UDP-N-acetylmuramoyl-L-alanyl-D-glutamate synthetase | ATP + D-Glutamate + UDP-N-acetylmuramoyl-L-alanine => ADP + H+ + Phosphate + UDP-N-acetylmuramoyl-L-alanyl-D-glutamate | cytosol | 6.3.2.9 | murD | -
UDP-N-acetylmuramoyl-L-alanyl-D-glutamyl-meso-2,6-diaminopimelate synthetase | Meso-2,6-Diaminoheptanedioate + ATP + UDP-N-acetylmuramoyl-L-alanyl-D-glutamate => ADP + H+ + Phosphate + UDP-N-acetylmuramoyl-L-alanyl-D-gamma-glutamyl-meso-2,6-diaminopimelate | cytosol | 6.3.2.13 | WP_008628988.1 | -
Alpha-D-glucose cytidylyltransferase | CTP + D-Glucose 1-phosphate + H+ <=> Diphosphate + CDP-glucose | cytosol | 2.7.7.33 | WP_008628408.1 | -
CDP glucose 4 6 dehydratase | CDP-glucose => H2O + CDP-4-dehydro-6-deoxy-D-glucose | cytosol | 4.2.1.45 | - | -
CDP 4 dehydro 6 deoxyglucose reductase | H+ + NADH + CDP-4-dehydro-6-deoxy-D-glucose => H2O + NAD+ + CDP-4-dehydro-3-6-dideoxy-D-glucose | cytosol | - | - | -
CDP abequose synthase | H+ + NADH + CDP-4-dehydro-3-6-dideoxy-D-glucose => NAD+ + CDP-abequose | cytosol | - | - | -
Glucose-1-phosphate thymidylyltransferase | DTTP + D-Glucose 1-phosphate + H+ => DTDPglucose + Diphosphate | cytosol | 2.7.7.24 | WP_008628408.1 or WP_008630168.1 | -
DTDPglucose 4,6-dehydratase | DTDPglucose => DTDP-4-dehydro-6-deoxy-D-glucose + H2O | cytosol | 4.2.1.46 | WP_040603225.1 | -
DTDP-4-dehydrorhamnose 3,5-epimerase | DTDP-4-dehydro-6-deoxy-D-glucose => DTDP-4-dehydro-6-deoxy-L-mannose | cytosol | 5.1.3.13 | rfbC | -
DTDP-4-dehydrorhamnose reductase | DTDP-4-dehydro-6-deoxy-L-mannose + H+ + NADPH => DTDP-L-rhamnose + NADP+ | cytosol | 1.1.1.133 | WP_008625346.1 | -
Glutamine-fructose-6-phosphate transaminase | D-Fructose 6-phosphate + L-Glutamine => D-Glucosamine 6-phosphate + L-Glutamate | cytosol | 2.6.1.16 | glmS | -
Glutamate racemase | D-Glutamate <=> L-Glutamate | cytosol | 5.1.1.3 | murI | -
O-antigen Acetyl-Transferase | Acetyl-CoA + Undecaprenyl diphosphate galactose-rhamnose-mannose-abequose => CoA + Undecaprenyl diphosphate galactose-rhamnose-mannose-abequose-acetyl | cytosol | - | - | -
Undecaprenyl-diphosphatase | H2O + Undecaprenyl diphosphate => H+ + Phosphate + Undecaprenyl phosphate | cytosol | - | E0E47_RS11580 | -
UDPglucose 6-dehydrogenase | H2O + 2 NAD+ + UDPglucose => 3 H+ + 2 NADH + UDP-D-glucuronate | cytosol | 1.1.1.22 | E0E47_RS03515 | -
GDP-mannose phyrophosphatase | GDP-D-mannose + H2O => GMP + 2 H+ + D-Mannose 1-phosphate | cytosol | 3.6.1.21 | - | -
Mannose-1-phosphate guanylyltransferase (GDP) | GDP + H+ + D-Mannose 1-phosphate => GDP-D-mannose + Phosphate | cytosol | 2.7.7.22 | E0E47_RS03695 or WP_008628319.1 or WP_008629930.1 | -

Genes: flxB, WP_008626716.1, E0E47_RS16235, WP_008629660.1, E0E47_RS02280, WP_008626656.1, WP_008628861.1, WP_008625123.1, WP_008625500.1, E0E47_RS02210, WP_008629482.1, WP_008624525.1, WP_008628408.1, WP_008630168.1, glmS, murI, E0E47_RS03695, WP_008628319.1, WP_008629930.1, WP_008628990.1, rfbC, WP_008625346.1, WP_040603225.1, WP_008628988.1, WP_008625728.1, murG, murD, WP_008629001.1, WP_008627431.1, E0E47_RS11580, E0E47_RS03515, WP_008625533.1